EMBL GEMs Actinomyces radingae DSM 9169: Transport, Inner Membrane
Organism: Actinomyces radingae DSM 9169
80 reactions and 41 genes.
The model file names no subsystems; reactions are grouped by the subsystem or pathway that their identifiers have in BiGG, VMH, KEGG or MetaCyc, so a group may be only a fragment of its pathway.

- 1,2-Diacyl-sn-glycerol (ditetradecanoyl, n-C14:0) [periplasm] => 1,2-Diacyl-sn-glycerol (ditetradecanoyl, n-C14:0) [cytosol]. 1,2 diacylglycerol transport via flipping (periplasm to cytoplasm, n-C14:0), no gene assigned.
- 1,2-Diacyl-sn-glycerol (dioctadec-11-enoyl, n-C18:1) [periplasm] => 1,2-Diacyl-sn-glycerol (dioctadec-11-enoyl, n-C18:1) [cytosol]. 1,2 diacylglycerol transport via flipping (periplasm to cytoplasm, n-C18:1), no gene assigned.
- 2-Acyl-sn-glycero-3-phosphoethanolamine (n-C12:0) [periplasm] => 2-Acyl-sn-glycero-3-phosphoethanolamine (n-C12:0) [cytosol]. 2-Acyl-sn-glycero-3-phosphoethanolamine (n-C12:0) transporter via facilitated diffusion (periplasm), no gene assigned.
- 2-Acyl-sn-glycero-3-phosphoethanolamine (n-C14:0) [periplasm] => 2-Acyl-sn-glycero-3-phosphoethanolamine (n-C14:0) [cytosol]. 2-Acyl-sn-glycero-3-phosphoethanolamine (n-C14:0) transporter via facilitated diffusion (periplasm), no gene assigned.
- 2-Acyl-sn-glycero-3-phosphoethanolamine (n-C14:1) [periplasm] => 2-Acyl-sn-glycero-3-phosphoethanolamine (n-C14:1) [cytosol]. 2-Acyl-sn-glycero-3-phosphoethanolamine (n-C14:1) transporter via facilitated diffusion (periplasm), no gene assigned.
- 2-Acyl-sn-glycero-3-phosphoethanolamine (n-C16:0) [periplasm] => 2-Acyl-sn-glycero-3-phosphoethanolamine (n-C16:0) [cytosol]. 2-Acyl-sn-glycero-3-phosphoethanolamine (n-C16:0) transporter via facilitated diffusion (periplasm), no gene assigned.
- 2-Acyl-sn-glycero-3-phosphoethanolamine (n-C16:1) [periplasm] => 2-Acyl-sn-glycero-3-phosphoethanolamine (n-C16:1) [cytosol]. 2-Acyl-sn-glycero-3-phosphoethanolamine (n-C16:1) transporter via facilitated diffusion (periplasm), no gene assigned.
- 2-Acyl-sn-glycero-3-phosphoethanolamine (n-C18:0) [periplasm] => 2-Acyl-sn-glycero-3-phosphoethanolamine (n-C18:0) [cytosol]. 2-Acyl-sn-glycero-3-phosphoethanolamine (n-C18:0) transporter via facilitated diffusion (periplasm), no gene assigned.
- 2-Acyl-sn-glycero-3-phosphoethanolamine (n-C18:1) [periplasm] => 2-Acyl-sn-glycero-3-phosphoethanolamine (n-C18:1) [cytosol]. 2-Acyl-sn-glycero-3-phosphoethanolamine (n-C18:1) transporter via facilitated diffusion (periplasm), no gene assigned.
- 2-Acyl-sn-glycero-3-phosphoglycerol (n-C12:0) [periplasm] => 2-Acyl-sn-glycero-3-phosphoglycerol (n-C12:0) [cytosol]. 2-Acyl-sn-glycero-3-phosphoglycerol (n-C12:0) transporter via facilitated diffusion (periplasm), no gene assigned.
- 2-Acyl-sn-glycero-3-phosphoglycerol (n-C14:1) [periplasm] => 2-Acyl-sn-glycero-3-phosphoglycerol (n-C14:1) [cytosol]. 2-Acyl-sn-glycero-3-phosphoglycerol (n-C14:1) transporter via facilitated diffusion (periplasm), no gene assigned.
- 2-Acyl-sn-glycero-3-phosphoglycerol (n-C16:1) [periplasm] => 2-Acyl-sn-glycero-3-phosphoglycerol (n-C16:1) [cytosol]. 2-Acyl-sn-glycero-3-phosphoglycerol (n-C16:1) transporter via facilitated diffusion (periplasm), no gene assigned.
- H+ [periplasm] + 3-Oxoadipate [periplasm] <=> H+ [cytosol] + 3-Oxoadipate [cytosol]. 3OXOADPt LPAREN pp RPAREN, no gene assigned.
- H+ [periplasm] + 4-Hydroxyphenylacetate [periplasm] => H+ [cytosol] + 4-Hydroxyphenylacetate [cytosol]. 4 hydroxyphenylacetate transport in via proton symport periplasm, encoded by WP_070726524.1 or WP_083314385.1.
- 4-Aminobutanoate [periplasm] + H+ [periplasm] => 4-Aminobutanoate [cytosol] + H+ [cytosol]. 4-aminobutyrate transport in via proton symport (periplasm), encoded by WP_058237506.1.
- Adenine [periplasm] + H+ [periplasm] <=> Adenine [cytosol] + H+ [cytosol]. Adenine transport via proton symport (reversible) (periplasm), encoded by WP_092648823.1.
- ATP [cytosol] + H2O [cytosol] + D-Alanyl-D-alanine [periplasm] => ADP [cytosol] + D-Alanyl-D-alanine [cytosol] + H+ [cytosol] + Phosphate [cytosol]. D-alanyl-D-alanine (DalaDala) transport via ABC system (periplasm), encoded by WP_058237538.1 and WP_070725115.1 and WP_092648053.1 and WP_092648332.1 and WP_092649031.1.
- L-Alanine [periplasm] + Sodium [periplasm] => L-Alanine [cytosol] + Sodium [cytosol]. L-alanine transport in via sodium symport (periplasm), encoded by WP_058236319.1.
- ATP [cytosol] + H2O [cytosol] + L-Arginine [periplasm] => ADP [cytosol] + L-Arginine [cytosol] + H+ [cytosol] + Phosphate [cytosol]. L-arginine transport via ABC system (periplasm) (EC 3.6.3.21), encoded by WP_058236607.1 and WP_082628539.1.
- ATP [cytosol] + H2O [cytosol] + Calcium [periplasm] => ADP [cytosol] + Calcium [cytosol] + H+ [cytosol] + Phosphate [cytosol]. Calcium transport via ABC system (periplasm) (EC 3.6.3.8), encoded by WP_092648567.1.
- Phosphoenolpyruvate [cytosol] + Cellobiose [extracellular space] => Pyruvate [cytosol] + 6pgg c [cytosol]. Cellobiose transport via PEPPyr PTS, no gene assigned.
- ATP [cytosol] + H2O [cytosol] + Cys-Gly [periplasm] => ADP [cytosol] + Cys-Gly [cytosol] + H+ [cytosol] + Phosphate [cytosol]. L-Cysteinylglycine (Cys-Gly) transport via ABC system (periplasm), encoded by WP_058237538.1 and WP_070725115.1 and WP_092648053.1 and WP_092648332.1 and WP_092649031.1.
- Choline [periplasm] + H+ [periplasm] => Choline [cytosol] + H+ [cytosol]. Choline transport via proton symport (periplasm), encoded by WP_092649152.1.
- ATP [cytosol] + H2O [cytosol] + Cu2+ [periplasm] => ADP [cytosol] + Cu2+ [cytosol] + H+ [cytosol] + Phosphate [cytosol]. Copper transport via ABC system (periplasm) (EC 3.6.3.4), encoded by WP_070726617.1 and WP_092648434.1 and WP_092648435.1.
- D-Alanine [periplasm] + H+ [periplasm] => D-Alanine [cytosol] + H+ [cytosol]. D-alanine transport in via proton symport (periplasm), no gene assigned.
- GTP [cytosol] + H2O [cytosol] + Fe3+ [periplasm] => Fe3+ [cytosol] + GDP [cytosol] + H+ [cytosol] + Phosphate [cytosol]. Iron (III) transport via ABC system (GTP) (periplasm), encoded by WP_092648463.1.
- Fumarate [periplasm] + 3 H+ [periplasm] => Fumarate [cytosol] + 3 H+ [cytosol]. Fumarate transport via proton symport (3 H) (periplasm), encoded by WP_058236587.1 or WP_092648753.1.
- Succinate [cytosol] + Fumarate [periplasm] <=> Fumarate [cytosol] + Succinate [periplasm]. Succinate:fumarate antiporter (periplasm), encoded by WP_058236587.1 or WP_092648753.1.
- Succinate [cytosol] + L-tartrate [periplasm] <=> L-tartrate [cytosol] + Succinate [periplasm]. Tartrate/succinate antiporter (periplasm), encoded by WP_092648408.1.
- ATP [cytosol] + H2O [cytosol] + Sn-Glycero-3-phosphocholine [periplasm] => ADP [cytosol] + Sn-Glycero-3-phosphocholine [cytosol] + H+ [cytosol] + Phosphate [cytosol]. Sn-glycerol-3-phosphocholine transport via ABC system (periplasm), encoded by (WP_058236281.1 and WP_058237274.1 and WP_058237946.1 and WP_092649160.1) or (WP_058236650.1 and WP_058236948.1 and WP_058237274.1 and WP_092649160.1).
- ATP [cytosol] + H2O [cytosol] + Sn-Glycero-3-phosphoethanolamine [periplasm] => ADP [cytosol] + Sn-Glycero-3-phosphoethanolamine [cytosol] + H+ [cytosol] + Phosphate [cytosol]. Sn-glycerol-3-phosphoethanolamine transport via ABC system (periplasm), encoded by (WP_058236281.1 and WP_058237274.1 and WP_058237946.1 and WP_092649160.1) or (WP_058236650.1 and WP_058236948.1 and WP_058237274.1 and WP_092649160.1).
- ATP [cytosol] + H2O [cytosol] + Glycerophosphoglycerol [periplasm] => ADP [cytosol] + Glycerophosphoglycerol [cytosol] + H+ [cytosol] + Phosphate [cytosol]. Sn-glycerol-3-phosphoglycerol transport via ABC system (periplasm), encoded by (WP_058236281.1 and WP_058237274.1 and WP_058237946.1 and WP_092649160.1) or (WP_058236650.1 and WP_058236948.1 and WP_058237274.1 and WP_092649160.1).
- ATP [cytosol] + H2O [cytosol] + Sn-Glycero-3-phospho-1-inositol [periplasm] => ADP [cytosol] + Sn-Glycero-3-phospho-1-inositol [cytosol] + H+ [cytosol] + Phosphate [cytosol]. Sn-glycerol-3-phosphoethanolamine transport via ABC system (periplasm), encoded by (WP_058236281.1 and WP_058237274.1 and WP_058237946.1 and WP_092649160.1) or (WP_058236650.1 and WP_058236948.1 and WP_058237274.1 and WP_092649160.1).
- ATP [cytosol] + H2O [cytosol] + Glycerophosphoserine [periplasm] => ADP [cytosol] + Glycerophosphoserine [cytosol] + H+ [cytosol] + Phosphate [cytosol]. Sn-glycerol-3-phosphoserine transport via ABC system (periplasm), encoded by (WP_058236281.1 and WP_058237274.1 and WP_058237946.1 and WP_092649160.1) or (WP_058236650.1 and WP_058236948.1 and WP_058237274.1 and WP_092649160.1).
- D-Gluconate [periplasm] + H+ [periplasm] <=> D-Gluconate [cytosol] + H+ [cytosol]. D-gluconate transport via proton symport, reversible (periplasm), encoded by WP_092648932.1.
- ATP [cytosol] + H2O [cytosol] + L-Glutamine [periplasm] => ADP [cytosol] + L-Glutamine [cytosol] + H+ [cytosol] + Phosphate [cytosol]. L-glutamine transport via ABC system (periplasm) (EC 3.6.3.21), encoded by WP_058236607.1 and WP_082628539.1.
- ATP [cytosol] + H2O [cytosol] + Glycerol 3-phosphate [periplasm] => ADP [cytosol] + Glycerol 3-phosphate [cytosol] + H+ [cytosol] + Phosphate [cytosol]. Sn-Glycerol 3-phosphate transport via ABC system (periplasm) (EC 3.6.3.20), encoded by (WP_058236281.1 and WP_058237274.1 and WP_058237946.1 and WP_092649160.1) or (WP_058236650.1 and WP_058236948.1 and WP_058237274.1 and WP_092649160.1).
- Glycerol [cytosol] <=> Glycerol [periplasm]. Glycerol transport via channel (periplasm), spontaneous (no gene).
- Glycine [periplasm] + Sodium [periplasm] => Glycine [cytosol] + Sodium [cytosol]. Glycine transport in via sodium symport (periplasm), encoded by WP_058236319.1.
- H2O [periplasm] <=> H2O [cytosol]. H2O transport via diffusion (periplasm), spontaneous (no gene).
- H2 [periplasm] <=> H2 [cytosol]. Hydrogen transport diffusion (periplasm), spontaneous (no gene).
- H+ [periplasm] + Hexanoate (n-C6:0) [periplasm] <=> H+ [cytosol] + Hexanoate (n-C6:0) [cytosol]. Hexanoate transport via proton symport, reversible (periplasm), no gene assigned.
- ATP [cytosol] + H2O [cytosol] + L-Histidine [periplasm] => ADP [cytosol] + H+ [cytosol] + L-Histidine [cytosol] + Phosphate [cytosol]. L-histidine transport via ABC system (periplasm) (EC 3.6.3.21), encoded by WP_058236607.1 and WP_082628539.1.
- H+ [periplasm] + L-Histidine [periplasm] <=> H+ [cytosol] + L-Histidine [cytosol]. L-histidine reversible transport via proton symport (periplasm), no gene assigned.
- ATP [cytosol] + H2O [cytosol] + L-Lysine [periplasm] => ADP [cytosol] + H+ [cytosol] + L-Lysine [cytosol] + Phosphate [cytosol]. L-lysine transport via ABC system (periplasm) (EC 3.6.3.21), encoded by WP_058236607.1 and WP_082628539.1.
- H+ [periplasm] + L-Lysine [periplasm] => H+ [cytosol] + L-Lysine [cytosol]. L-lysine transport in via proton symport (periplasm), encoded by WP_058236345.1.
- H+ [periplasm] + Melibiose [periplasm] => H+ [cytosol] + Melibiose [cytosol]. Melibiose transport in via symport (periplasm), encoded by WP_058237383.1 or WP_092648939.1.
- ATP [cytosol] + H2O [cytosol] + 1,2-ditetradecanoyl-sn-glycerol 3-phosphate [cytosol] => ADP [cytosol] + H+ [cytosol] + Phosphate [cytosol] + 1,2-ditetradecanoyl-sn-glycerol 3-phosphate [periplasm]. Phosphatidate transport via ABC system (n-C14:0, periplasm), encoded by WP_058236440.1 or WP_070727712.1.
- ATP [cytosol] + H2O [cytosol] + 1,2-dihexadecanoyl-sn-glycerol 3-phosphate [cytosol] => ADP [cytosol] + H+ [cytosol] + Phosphate [cytosol] + 1,2-dihexadecanoyl-sn-glycerol 3-phosphate [periplasm]. Phosphatidate transport via ABC system (n-C16:0, periplasm), encoded by WP_058236440.1 or WP_070727712.1.
- ATP [cytosol] + H2O [cytosol] + 1,2-dioctadecanoyl-sn-glycerol 3-phosphate [cytosol] => ADP [cytosol] + H+ [cytosol] + Phosphate [cytosol] + 1,2-dioctadecanoyl-sn-glycerol 3-phosphate [periplasm]. Phosphatidate transport via ABC system (n-C18:0, periplasm), encoded by WP_058236440.1 or WP_070727712.1.
- ATP [cytosol] + H2O [cytosol] + 1,2-dioctadec-11-enoyl-sn-glycerol 3-phosphate [cytosol] => ADP [cytosol] + H+ [cytosol] + Phosphate [cytosol] + 1,2-dioctadec-11-enoyl-sn-glycerol 3-phosphate [periplasm]. Phosphatidate transport via ABC system (n-C18:1, periplasm), encoded by WP_058236440.1 or WP_070727712.1.
- ATP [cytosol] + H2O [cytosol] + Phosphatidylethanolamine (didodecanoyl, n-C12:0) [cytosol] => ADP [cytosol] + H+ [cytosol] + Phosphate [cytosol] + Phosphatidylethanolamine (didodecanoyl, n-C12:0) [periplasm]. Phosphatidylethanolamine transport via ABC system (n-C12:0, periplasm), encoded by WP_058236440.1 or WP_070727712.1.
- ATP [cytosol] + H2O [cytosol] + Phosphatidylethanolamine (ditetradecanoyl, n-C14:0) [cytosol] => ADP [cytosol] + H+ [cytosol] + Phosphate [cytosol] + Phosphatidylethanolamine (ditetradecanoyl, n-C14:0) [periplasm]. Phosphatidylethanolamine transport via ABC system (n-C14:0, periplasm), encoded by WP_058236440.1 or WP_070727712.1.
- ATP [cytosol] + H2O [cytosol] + Phosphatidylethanolamine (ditetradec-7-enoyl, n-C14:1) [cytosol] => ADP [cytosol] + H+ [cytosol] + Phosphate [cytosol] + Phosphatidylethanolamine (ditetradec-7-enoyl, n-C14:1) [periplasm]. Phosphatidylethanolamine transport via ABC system (n-C14:1, periplasm), encoded by WP_058236440.1 or WP_070727712.1.
- ATP [cytosol] + H2O [cytosol] + Phosphatidylethanolamine (dihexadecanoyl, n-C16:0) [cytosol] => ADP [cytosol] + H+ [cytosol] + Phosphate [cytosol] + Phosphatidylethanolamine (dihexadecanoyl, n-C16:0) [periplasm]. Phosphatidylethanolamine transport via ABC system (n-C16:0, periplasm), encoded by WP_058236440.1 or WP_070727712.1.
- ATP [cytosol] + H2O [cytosol] + Phosphatidylethanolamine (dihexadec-9enoyl, n-C16:1) [cytosol] => ADP [cytosol] + H+ [cytosol] + Phosphate [cytosol] + Phosphatidylethanolamine (dihexadec-9enoyl, n-C16:1) [periplasm]. Phosphatidylethanolamine transport via ABC system (n-C16:1, periplasm), encoded by WP_058236440.1 or WP_070727712.1.
- ATP [cytosol] + H2O [cytosol] + Phosphatidylethanolamine (dioctadecanoyl, n-C18:0) [cytosol] => ADP [cytosol] + H+ [cytosol] + Phosphate [cytosol] + Phosphatidylethanolamine (dioctadecanoyl, n-C18:0) [periplasm]. Phosphatidylethanolamine transport via ABC system (n-C18:0, periplasm), encoded by WP_058236440.1 or WP_070727712.1.
- ATP [cytosol] + H2O [cytosol] + Phosphatidylethanolamine (dioctadec-11-enoyl, n-C18:1) [cytosol] => ADP [cytosol] + H+ [cytosol] + Phosphate [cytosol] + Phosphatidylethanolamine (dioctadec-11-enoyl, n-C18:1) [periplasm]. Phosphatidylethanolamine transport via ABC system (n-C18:1, periplasm), encoded by WP_058236440.1 or WP_070727712.1.
- ATP [cytosol] + H2O [cytosol] + Phosphatidylglycerol (didodecanoyl, n-C12:0) [cytosol] => ADP [cytosol] + H+ [cytosol] + Phosphate [cytosol] + Phosphatidylglycerol (didodecanoyl, n-C12:0) [periplasm]. Phosphatidylglycerol transport via ABC system (n-C12:0, periplasm), encoded by WP_058236440.1 or WP_070727712.1.
- ATP [cytosol] + H2O [cytosol] + Phosphatidylglycerol (ditetradecanoyl, n-C14:0) [cytosol] => ADP [cytosol] + H+ [cytosol] + Phosphate [cytosol] + Phosphatidylglycerol (ditetradecanoyl, n-C14:0) [periplasm]. Phosphatidylglycerol transport via ABC system (n-C14:0, periplasm), encoded by WP_058236440.1 or WP_070727712.1.
- ATP [cytosol] + H2O [cytosol] + Phosphatidylglycerol (ditetradec-7-enoyl, n-C14:1) [cytosol] => ADP [cytosol] + H+ [cytosol] + Phosphate [cytosol] + Phosphatidylglycerol (ditetradec-7-enoyl, n-C14:1) [periplasm]. Phosphatidylglycerol transport via ABC system (n-C14:1, periplasm), encoded by WP_058236440.1 or WP_070727712.1.
- ATP [cytosol] + H2O [cytosol] + Phosphatidylglycerol (dihexadecanoyl, n-C16:0) [cytosol] => ADP [cytosol] + H+ [cytosol] + Phosphate [cytosol] + Phosphatidylglycerol (dihexadecanoyl, n-C16:0) [periplasm]. Phosphatidylglycerol transport via ABC system (n-C16:0, periplasm), encoded by WP_058236440.1 or WP_070727712.1.
- ATP [cytosol] + H2O [cytosol] + Phosphatidylglycerol (dihexadec-9-enoyl, n-C16:1) [cytosol] => ADP [cytosol] + H+ [cytosol] + Phosphate [cytosol] + Phosphatidylglycerol (dihexadec-9-enoyl, n-C16:1) [periplasm]. Phosphatidylglycerol transport via ABC system (n-C16:1, periplasm), encoded by WP_058236440.1 or WP_070727712.1.
- ATP [cytosol] + H2O [cytosol] + Phosphatidylglycerol (dioctadecanoyl, n-C18:0) [cytosol] => ADP [cytosol] + H+ [cytosol] + Phosphate [cytosol] + Phosphatidylglycerol (dioctadecanoyl, n-C18:0) [periplasm]. Phosphatidylglycerol transport via ABC system (n-C18:0, periplasm), encoded by WP_058236440.1 or WP_070727712.1.
- ATP [cytosol] + H2O [cytosol] + Phosphatidylglycerol (dioctadec-11-enoyl, n-C18:1) [cytosol] => ADP [cytosol] + H+ [cytosol] + Phosphate [cytosol] + Phosphatidylglycerol (dioctadec-11-enoyl, n-C18:1) [periplasm]. Phosphatidylglycerol transport via ABC system (n-C18:1, periplasm), encoded by WP_058236440.1 or WP_070727712.1.
- ATP [cytosol] + H2O [cytosol] + Phosphatidylglycerophosphate (ditetradecanoyl, n-C14:0) [cytosol] => ADP [cytosol] + H+ [cytosol] + Phosphate [cytosol] + Phosphatidylglycerophosphate (ditetradecanoyl, n-C14:0) [periplasm]. Phosphatidylglycerophosphate transport via ABC system (n-C14:0, periplasm), encoded by WP_058236440.1 or WP_070727712.1.
- ATP [cytosol] + H2O [cytosol] + Phosphatidylglycerophosphate (dihexadecanoyl, n-C16:0) [cytosol] => ADP [cytosol] + H+ [cytosol] + Phosphate [cytosol] + Phosphatidylglycerophosphate (dihexadecanoyl, n-C16:0) [periplasm]. Phosphatidylglycerophosphate transport via ABC system (n-C16:0, periplasm), encoded by WP_058236440.1 or WP_070727712.1.
- ATP [cytosol] + H2O [cytosol] + Phosphatidylglycerophosphate (dioctadecanoyl, n-C18:0) [cytosol] => ADP [cytosol] + H+ [cytosol] + Phosphate [cytosol] + Phosphatidylglycerophosphate (dioctadecanoyl, n-C18:0) [periplasm]. Phosphatidylglycerophosphate transport via ABC system (n-C18:0, periplasm), encoded by WP_058236440.1 or WP_070727712.1.
- ATP [cytosol] + H2O [cytosol] + Phosphatidylglycerophosphate (dioctadec-11-enoyl, n-C18:1) [cytosol] => ADP [cytosol] + H+ [cytosol] + Phosphate [cytosol] + Phosphatidylglycerophosphate (dioctadec-11-enoyl, n-C18:1) [periplasm]. Phosphatidylglycerophosphate transport via ABC system (n-C18:1, periplasm), encoded by WP_058236440.1 or WP_070727712.1.
- ATP [cytosol] + H2O [cytosol] + Protoheme [cytosol] => ADP [cytosol] + H+ [cytosol] + Phosphate [cytosol] + Protoheme [periplasm]. Protoheme transport via ABC system (periplasm) (EC 3.6.3.41), no gene assigned.
- ATP [cytosol] + H2O [cytosol] + D-Ribose [periplasm] => ADP [cytosol] + H+ [cytosol] + Phosphate [cytosol] + D-Ribose [cytosol]. D-ribose transport via ABC system (periplasm) (EC 3.6.3.17), encoded by WP_092648343.1.
- ATP [cytosol] + H2O [cytosol] + Salmochelin-S4 [cytosol] => ADP [cytosol] + H+ [cytosol] + Phosphate [cytosol] + Salmochelin-S4 [periplasm]. Salmochelin S4 transport via ABC system periplasm, encoded by WP_092648642.1.
- H+ [periplasm] + Shikimate [periplasm] => H+ [cytosol] + Shikimate [cytosol]. Shikimate transport in via proton symport (periplasm), encoded by WP_070725688.1 or WP_092648995.1.
- L-Threonine [cytosol] + H+ [periplasm] => H+ [cytosol] + L-Threonine [periplasm]. L-threonine efflux transport via proton antiport (periplasm), encoded by WP_092648855.1.
- H+ [periplasm] + Uracil [periplasm] => H+ [cytosol] + Uracil [cytosol]. Uracil transport in via proton symport (periplasm), encoded by WP_092649153.1.
- H+ [periplasm] + Uridine [periplasm] <=> H+ [cytosol] + Uridine [cytosol]. Uridine transport in via proton symport (periplasm), no gene assigned.
- H+ [periplasm] + Arsenate [periplasm] <=> Arsenate [cytosol] + H+ [cytosol]. Arsenate reversible transport via symport (periplasm), encoded by WP_070727788.1.
- Arsenate [cytosol] + Sodium [periplasm] => Sodium [cytosol] + Arsenate [periplasm]. Arsenate transporter via sodium antiport (periplasm), no gene assigned.
- H+ [periplasm] + D Arabinose [periplasm] => H+ [cytosol] + D Arabinose [cytosol]. D-arabinose transport via proton symport (periplasm), no gene assigned.
- H+ [periplasm] + D Arabinose [cytosol] => H+ [cytosol] + D Arabinose [periplasm]. D-arabinose transport via proton antiport (periplasm), encoded by WP_092648296.1.